BmicrotiRI (maureencarey/paradigm), a genome-scale metabolic model of an organism or community that the file does not name: subsystems with one or two reactions
The model file names no subsystems; reactions are grouped by the subsystem or pathway that their identifiers have in BiGG, VMH, KEGG or MetaCyc, so a group may be only a fragment of its pathway.

1. Nucleoside-triphosphatase (ATP), EC 3.6.4.11, 3.6.3.27, 3.6.4.2, 3.6.3.15, 3.6.4.4, 3.6.3.12, 3.6.3.20, 3.6.4.9, 3.6.3.25, 3.6.3.28, 3.6.3.22, 3.6.3.5, 3.6.3.37, 3.6.3.50, 3.6.3.51, 3.6.3.6, 3.6.3.7, 3.6.4.12, 3.6.3.46, 3.6.4.3, 3.6.4.6, 3.6.3.1, 3.6.3.9, 3.6.3.19, 3.6.3.39, 3.6.3.54, 3.6.4.10, 3.6.1.3, 3.6.4.8, 3.6.3.38, 3.6.3.26, 3.6.3.3, 3.6.3.2, 3.6.3.23, 3.6.3.21, 3.6.3.29, 3.6.3.42, 3.6.3.17, 3.6.3.40, 3.6.3.32, 3.6.3.43, 3.6.3.47, 3.6.3.30, 3.6.3.31, 3.6.3.44, 3.6.3.4, 3.6.1.8, 3.6.3.48, 3.6.3.53, 3.6.4.1, 3.6.3.8, 3.6.4.5, 3.6.3.18, 3.6.3.24, 3.6.1.5, 3.6.3.36, 3.6.3.14, 3.6.3.34, 3.6.3.41, 3.6.3.35, 3.6.4.7, 3.6.3.33, 3.6.3.52, 3.6.4.13, 3.6.3.10, 3.6.3.11, 3.6.3.16, 3.6.1.15, 3.6.3.49
   ATP + H2O -> ADP + H+ + Phosphate  (cytosol)
   Genes: BMR1_01G02545-t32_1-p1 or BMR1_03g04665-t32_1-p1 or BmR1_04g08040-t32_1-p1 or BmR1_04g08767-t32_1-p1
2. ATP maintenance requirement, EC 3.6.4.11, 3.6.3.27, 3.6.4.2, 3.6.3.15, 3.6.4.4, 3.6.3.12, 3.6.3.20, 3.6.4.9, 3.6.3.25, 3.6.3.28, 3.6.3.22, 3.6.3.5, 3.6.3.37, 3.6.3.50, 3.6.3.51, 3.6.3.6, 3.6.3.7, 3.6.4.12, 3.6.3.46, 3.6.4.3, 3.6.4.6, 3.6.3.1, 3.6.3.9, 3.6.3.19, 3.6.3.39, 3.6.3.54, 3.6.4.10, 3.6.1.3, 3.6.4.8, 3.6.3.38, 3.6.3.26, 3.6.3.3, 3.6.3.2, 3.6.3.23, 3.6.3.21, 3.6.3.29, 3.6.3.42, 3.6.3.17, 3.6.3.40, 3.6.3.32, 3.6.3.43, 3.6.3.47, 3.6.3.30, 3.6.3.31, 3.6.3.44, 3.6.3.4, 3.6.1.8, 3.6.3.48, 3.6.3.53, 3.6.4.1, 3.6.3.8, 3.6.4.5, 3.6.3.18, 3.6.3.24, 3.6.1.5, 3.6.3.36, 3.6.3.14, 3.6.3.34, 3.6.3.41, 3.6.3.35, 3.6.4.7, 3.6.3.33, 3.6.3.52, 3.6.4.13, 3.6.3.10, 3.6.3.11, 3.6.3.16, 3.6.1.15, 3.6.3.49
   ATP + H2O -> ADP + H+ + Phosphate  (cytosol)
Subsystem: Biomass and maintenance functions

1. Phosphoacetylglucosamine mutase, EC 5.4.2.3
   N-Acetyl-D-glucosamine 6-phosphate -> N-Acetyl-D-glucosamine 1-phosphate  (cytosol)
   Genes: BmR1_04g07425-t32_1-p1
Subsystem: Aminosugars metabolism

1. Glycerol-3-phosphate cytidylyltransferase, EC 2.7.7.39
   CTP + Glycerol 3-phosphate + H+ -> CDPglycerol + Diphosphate  (cytosol)
   Genes: BMR1_01G03215-t32_1-p1
2. Trans-hexaprenyltranstransferase, EC 2.5.1.-
   All trans Hexaprenyl diphosphate + Isopentenyl diphosphate -> All-trans-Heptaprenyl diphosphate + Diphosphate  (cytosol)
   Genes: BMR1_01G01090-t32_1-p1
Subsystem: Teichoic acid biosynthesis

1. URFGTT, EC 2.1.1.163, 2.1.1.201
   2-Octaprenyl-6-methoxy-1,4-benzoquinone + S-Adenosyl-L-methionine -> 2-Octaprenyl-3-methyl-6-methoxy-1,4-benzoquinone + S-Adenosyl-L-homocysteine + H+  (cytosol)
   Genes: BmR1_04g06695-t32_1-p1
Subsystem: Ubiquinone Biosynthesis

1. Iron transporter
   Iron [extracellular space] -> Iron [periplasm]
   Genes: BMR1_01G00185-t32_1-p1
Subsystem: iron metabolism

1. Pyruvate dehydrogenase (lipoamide), EC 1.2.4.1
   H+ + Lipoamide + Pyruvate -> S-Acetyldihydrolipoamide + CO2  (cytosol)
   Genes: (BMR1_03g00768-t32_1-p1 and BmR1_04g05895-t32_1-p1) or BMR1_03g00768-t32_1-p1 or BMR1_03g04265-t32_1-p1 or BmR1_04g05895-t32_1-p1
Subsystem: Gluconeogenesis

1. FRDO2r, EC 1.18.1.6
   Reduced adrenal ferredoxin + 2 Nicotinamide adenine dinucleotide phosphate -> Oxidized adrenal ferredoxin + 2 Nicotinamide adenine dinucleotide phosphate - reduced  (cytosol)
   Genes: BMR1_03g00286-t32_1-p1
2. FRDO3r
   Reduced adrenal ferredoxin + 2 Nicotinamide adenine dinucleotide -> Oxidized adrenal ferredoxin + 2 Nicotinamide adenine dinucleotide - reduced  (cytosol)
   Genes: BMR1_03g00286-t32_1-p1
Subsystem: Redox Metabolism

1. D-myo-Inositol 1,3,4,5-tetrakisphosphate 5-phosphohydrolase
   H2O + 1D myo Inositol 1 3 4 5 tetrakisphosphate -> 1D-myo-Inositol 1,3,4-trisphosphate + Phosphate  (cytosol)
   Genes: BMR1_03g01705-t32_1-p1
2. D-myo-Inositol-1,4,5-trisphosphate 5-phosphohydrolase
   H2O + 1D myo Inositol 1 4 5 trisphosphate -> 1D-myo-Inositol 1,4-bisphosphate + Phosphate  (cytosol)
   Genes: BMR1_03g01705-t32_1-p1
Subsystem: Inositol phosphate metabolism

1. Ferrocytochrome b5 recycle, cytosol
   Ferricytochrome b5 -> Ferrocytochrome b5  (cytosol)
   Genes: BmR1_04g05800-t32_1-p1
Subsystem: Cofactor recycling

1. Phosphate carrier, mitochondrial
   Phosphate [cytosol] -> Phosphate [mitochondrion]
   Genes: BMR1_03g01445-t32_1-p1
Subsystem: Transport, mitochondria

1. Nitrate reductase (NADH), EC 1.7.1.1, 1.7.1.2
   H+ + Nicotinamide adenine dinucleotide - reduced + Nitrate -> H2O + Nicotinamide adenine dinucleotide + Nitrite  (cytosol)
   Genes: BMR1_03g04371-t32_1-p1
2. Carbamate kinase, EC 2.7.2.2
   ATP + CO2 + Ammonium -> ADP + Carbamoyl phosphate + 2 H+  (cytosol)
Subsystem: Nitrogen metabolism

1. ATP:pantothenoyl-L-cysteine 4'-phosphotransferase, EC 2.7.1.33
   ATP + N-Pantothenoylcysteine -> N-((R)-4-Phosphopantothenoyl)-L-cysteine + ADP + H+  (cytosol)
   Genes: BMR1_02g03650-t32_1-p1
2. ATP:pantetheine 4'-phosphotransferase, EC 2.7.1.33, 2.7.1.34
   ATP + Pantetheine -> ADP + H+ + Pantetheine 4'-phosphate  (cytosol)
   Genes: BMR1_02g03650-t32_1-p1
Subsystem: Pantothenate and CoA biosynthesis

1. Fatty acid  CoA ligase  octadecanoate, EC 6.2.1.3
   ATP + Coenzyme A + Octadecanoate (n-C18:0) -> AMP + Diphosphate + Stearyl CoA n C180CoA  (cytosol)
   Genes: BMR1_01G02785-t32_1-p1
2. Fatty acid  CoA ligase  tetradecanoate
   ATP + Coenzyme A + Tetradecanoate (n-C14:0) -> AMP + Diphosphate + Tetradecanoyl-CoA (n-C14:0CoA)  (cytosol)
   Genes: BMR1_01G02785-t32_1-p1
Subsystem: Fatty Acid Degradation

1. 3-oxoadipyl-CoA thiolase, EC 2.3.1.174, 2.3.1.16
   Coenzyme A + 3-Oxoadipyl-CoA -> Acetyl-CoA + Succinyl-CoA  (cytosol)
   Genes: BMR1_03g04465-t32_1-p1
Subsystem: Benzoate degradation

1. Superoxide dismutase, EC 1.15.1.1
   2 H+ + 2 Superoxide anion -> Hydrogen peroxide + O2  (cytosol)
   Genes: BMR1_02g02525-t32_1-p1 or BmR1_04g09211-t32_1-p1
Subsystem: ROS Detoxification

1. Hydrogen peroxide reductase (thioredoxin), EC 1.11.1.16
   Hydrogen peroxide + Reduced thioredoxin -> 2 H2O + Oxidized thioredoxin  (cytosol)
   Genes: (BMR1_01G03345-t32_1-p1 and BMR1_03g02466-t32_1-p1) or BMR1_03g01656-t32_1-p1 or BmR1_04g07072-t32_1-p1
Subsystem: Cofactor and Prosthetic Group Metabolism

1. 2 5 diamino 6 ribitylamino 4 3H  pyrimidinone 5  phosphate deaminase
   2 5 diamino 6 ribitylamino 4 3H pyrimidinone 5 phosphate + H2O + H+ -> 5-Amino-6-(5'-phosphoribitylamino)uracil + Ammonium  (cytosol)
   Genes: BMR1_01G00105-t32_1-p1
Subsystem: Riboflavin metabolism

1. Glutamyl-tRNA synthetase (Gln), EC 6.1.1.24
   ATP + L-Glutamate + TRNA(Gln) -> AMP + L-Glutamyl-tRNA(Gln) + Diphosphate  (cytosol)
   Genes: BMR1_03g03495-t32_1-p1
Subsystem: tRNA Metabolism

1. ATP:pantetheine-4'-phosphate adenylyltransferase, EC 2.7.7.3
   ATP + 2 H+ + Pantetheine 4'-phosphate -> Dephospho-CoA + Diphosphate  (cytosol)
   Genes: BMR1_03g00385-t32_1-p1
Subsystem: Cofactor and Prosthetic Group Biosynthesis, Pantothenate and CoA Biosynthesis

1. ATP:D-fructose 6-phosphotransferase, EC 2.7.1.4, 2.7.1.1
   ATP + Beta-D-fructose -> ADP + Beta-D-Fructose 6-phosphate + H+  (cytosol)
   Genes: BMR1_03g04600-t32_1-p1
2. UDPglucose:D-glucose-6-phosphate 1-alpha-D-glucosyltransferase, EC 2.4.1.15
   Alpha-D-glucose 6 phosphate + UDPglucose -> H+ + Alpha,alpha'-Trehalose 6-phosphate + UDP  (cytosol)
   Genes: BMR1_01G03385-t32_1-p1
Subsystem: Starch and sucrose metabolism

1. Purine nucleoside phosphorylase  nebularine, EC 2.4.2.1
   H+ + Nebularine + Phosphate -> Purine + Alpha-D-Ribose 1-phosphate  (cytosol)
   Genes: BmR1_04g08870-t32_1-p1
Subsystem: Nucleotides and nucleic acids

1. Sulfite reductase  NADPH2, EC 1.8.1.2
   3 H2O + Hydrogen sulfide + 3 Nicotinamide adenine dinucleotide phosphate -> 4 H+ + 3 Nicotinamide adenine dinucleotide phosphate - reduced + Sulfite  (cytosol)
   Genes: BMR1_02g03610-t32_1-p1
Subsystem: Phosphate and sulfur

1. Hydroxyacylglutathione hydrolase, EC 3.1.2.6
   H2O + (R)-S-Lactoylglutathione -> Reduced glutathione + H+ + D-Lactate  (cytosol)
   Genes: BMR1_02g00860-t32_1-p1
2. Aldose reductase (methylglyoxal), EC 1.1.1.-
   H+ + Methylglyoxal + Nicotinamide adenine dinucleotide phosphate - reduced -> Acetol cytosol + Nicotinamide adenine dinucleotide phosphate  (cytosol)
   Genes: BMR1_01G02315-t32_1-p1 or BmR1_04g05075-t32_1-p1
Subsystem: Methylglyoxal Metabolism

1. Zinc (Zn+2) ABC transporter, efflux (periplasm), EC 3.6.3.5
   ATP [cytosol] + H2O [cytosol] + Zinc [cytosol] -> ADP [cytosol] + H+ [cytosol] + Phosphate [cytosol] + Zinc [periplasm]
   Genes: BMR1_03g00795-t32_1-p1
Subsystem: Inorganic Ion Transport and Metabolism

1. Glycylpeptide N tetradecanoyltransferase, EC 2.3.1.97
   Glycylpeptide + Tetradecanoyl-CoA (n-C14:0CoA) -> Coenzyme A + N Tetradecanoylglycylpeptide  (cytosol)
   Genes: BMR1_01G02050-t32_1-p1
Subsystem: Other Amino Acid Metabolism

1. Purine nucleoside phosphorylase, EC 2.4.2.1
   Phosphate + N Ribosylnicotinamide C11H15N2O5 -> H+ + Nicotinamide + Alpha-D-Ribose 1-phosphate  (cytosol)
   Genes: BmR1_04g08870-t32_1-p1
2. Nicotinamide N methyltransferase, EC 2.1.1.1
   S-Adenosyl-L-methionine + Nicotinamide -> 1 Methylnicotinamide + S-Adenosyl-L-homocysteine  (cytosol)
   Genes: BmR1_04g07985-t32_1-p1
Subsystem: NAD Metabolism

1. 5 diphosphoinositol 1 2 3 4 6 pentakisphosphate synthase, EC 2.7.4.21
   ATP + Myo-Inositol hexakisphosphate -> ADP + 5 Diphosphoinositol pentakisphosphate  (cytosol)
   Genes: BmR1_04g09645-t32_1-p1
2. Diphosphoinositol 1 3 4 6 tetrakisphosphate synthase
   ATP + 1D myo Inositol 1 3 4 5 6 pentakisphosphate C6H7O21P5 -> ADP + Diphosphoinositol tetrakisphosphate  (cytosol)
   Genes: BmR1_04g09645-t32_1-p1
Subsystem: Phospholipid Metabolism

1. 6-pyruvoyltetrahydropterin synthase, EC 4.2.3.12
   2-Amino-4-hydroxy-6-(erythro-1,2,3-trihydroxypropyl)dihydropteridine triphosphate -> 6-Pyruvoyl-5,6,7,8-tetrahydropterin + Inorganic triphosphate  (cytosol)
   Genes: BmR1_04g09075-t32_1-p1
Subsystem: Tetrahydrobiopterin

1. Undecaprenyl-diphosphate synthase
   All trans Decaprenyl diphosphate + Isopentenyl diphosphate -> Diphosphate + Undecaprenyl diphosphate  (cytosol)
   Genes: BMR1_01G01680-t32_1-p1
2. 2C-methyl-D-erythritol 2,4 cyclodiphosphate dehydratase
   2-C-methyl-D-erythritol 2,4-cyclodiphosphate + H+ -> 1-hydroxy-2-methyl-2-(E)-butenyl 4-diphosphate + H2O  (cytosol)
   Genes: BMR1_03g01825-t32_1-p1
Subsystem: Polyprenyl Metabolism

1. HBZOPT6
   4-Hydroxybenzoate + All-trans-Octaprenyl diphosphate (5 repeating units) -> 3 Hexaprenyl 4 hydroxybenzoate + Diphosphate  (cytosol)
   Genes: (BMR1_02g00350-t32_1-p1 and BmR1_04g07025-t32_1-p1) or BMR1_01G01680-t32_1-p1 or BmR1_04g08860-t32_1-p1
Subsystem: Quinone Biosynthesis

1. Phenylacetyl-CoA oxygenase/reductase
   Hydrogen + O2 + Phenylacetyl-CoA -> 1,2-Dihydroxy-1,2-dihydrophenylacetyl-CoA  (cytosol)
   Genes: BMR1_01G03290-t32_1-p1
Subsystem: Phenylalanine metabolism

1. FORAMD, EC 3.5.1.49
   Formamide + H2O -> Formate + Ammonium  (cytosol)
   Genes: BMR1_01G01585-t32_1-p1
Subsystem: Carbohydrates and related molecules

1. NTRARz
   Nitrate + Reduced thioredoxin -> H2O + Nitrite + Oxidized thioredoxin  (cytosol)
   Genes: BMR1_01G03345-t32_1-p1
Subsystem: Nitrite metabolism

1. Inorganic phosphate exchange, diffusion
   Phosphate [cytosol] -> Phosphate [extracellular space]
   Genes: BMR1_01G00870-t32_1-p1
Subsystem: Transport of unknown mechanism

1. 2C-methyl-D-erythritol 2,4 cyclodiphosphate dehydratase
   2-C-methyl-D-erythritol 2,4-cyclodiphosphate + Nicotinamide adenine dinucleotide phosphate - reduced -> 1-hydroxy-2-methyl-2-(E)-butenyl 4-diphosphate + H2O + Nicotinamide adenine dinucleotide phosphate  (cytosol)
   Genes: BMR1_03g01825-t32_1-p1
Subsystem: Terpenoid backbone biosynthesis

1. Pyruvate kinase(5), EC 2.7.1.40
   H+ + IDP + Phosphoenolpyruvate -> ITP + Pyruvate  (cytosol)
   Genes: BMR1_01G02635-t32_1-p1
Subsystem: Pyrimidine metabolism

1. Acetamidase, EC 3.5.1.4
   Acetamide + H2O -> Acetate + H+ + Ammonium  (cytosol)
   Genes: BMR1_01G01585-t32_1-p1
Subsystem: Alanine, aspartate and glutamate metabolism

1. 3-Methyl-2-oxopentanoate:lipoamide oxidoreductase(decarboxylating and acceptor-2-methylpropanoylating), EC 1.2.4.4
   (S)-3-Methyl-2-oxopentanoate + H+ + Lipoamide -> S-(2-Methylbutanoyl)-dihydrolipoamide + CO2  (cytosol)
   Genes: BMR1_03g00768-t32_1-p1 and BmR1_04g05895-t32_1-p1
Subsystem: Lipid Metabolism

1. Pseudouridylate synthase
   2 H+ + Alpha-D-Ribose 5-phosphate + Uracil -> H2O + Pseudouridine 5 phosphate C9H11N2O9P  (cytosol)
   Genes: BMR1_01G00105-t32_1-p1
Subsystem: Translation

1. Glycerol-3-phosphate dehydrogenase (FAD), EC 1.1.99.5, 1.1.5.3
   Flavin adenine dinucleotide oxidized + Glycerol 3-phosphate -> Dihydroxyacetone phosphate + Flavin adenine dinucleotide reduced  (cytosol)
   Genes: BMR1_02g01560-t32_1-p1
2. Pyruvate,phosphate dikinase., EC 2.7.9.1
   ATP + Phosphate + Pyruvate -> AMP + H+ + Phosphoenolpyruvate + Diphosphate  (cytosol)
Subsystem: Central Metabolism

1. BC10 new
   2 Ferricytochrome c-553 [cytosol] + 2 H+ [cytosol] + Menaquinol 6 [cytosol] -> 2 Ferrocytochrome c-553 [cytosol] + 4 H+ [extracellular space] + Menaquinone 6 [cytosol]
   Genes: BmR1_04g09325-t32_1-p1 and BmR1_mt00020-t36_1-p1
2. FRDO, EC 1.18.1.2
   Reduced ferredoxin + Nicotinamide adenine dinucleotide phosphate -> Oxidized ferredoxin + H+ + Nicotinamide adenine dinucleotide phosphate - reduced  (cytosol)
Subsystem: Respiratory chain

1. THZSN
   L-Cysteine + 1-deoxy-D-xylulose + L-Tyrosine -> 4-Hydroxy-benzyl alcohol + 4-Methyl-5-(2-hydroxyethyl)-thiazole + CO2 + H2O + H+ + Ammonium + Pyruvate  (cytosol)
   Genes: BMR1_02g03465-t32_1-p1
Subsystem: Thiamin Biosynthesis

1. 2C-methyl-D-erythritol 2,4 cyclodiphosphate dehydratase
   2-C-methyl-D-erythritol 2,4-cyclodiphosphate + Ferredoxin (reduced form 4:2) + H+ -> Ferredoxin (oxidized form 4:2) + 1-hydroxy-2-methyl-2-(E)-butenyl 4-diphosphate + H2O  (cytosol)
   Genes: BMR1_03g01825-t32_1-p1
Subsystem: Vitamins and Cofactor Biosynthesis

1. Ferredoxin---NADP+ reductase, EC 1.18.1.2
   2 Reduced ferredoxin + H+ + Nicotinamide adenine dinucleotide phosphate -> 2 Oxidized ferredoxin + Nicotinamide adenine dinucleotide phosphate - reduced  (cytosol)
   Genes: BMR1_01G03290-t32_1-p1 and BmR1_04g09200-t32_1-p1
Subsystem: Photosynthesis

1. Stearoyl-CoA delta9-desaturase, EC 1.14.19.1
   2 Ferrocytochrome b5 + 2 H+ + O2 + Stearoyl-CoA (n-C18:0CoA) -> 2 Ferricytochrome b5 + 2 H2O + (9Z)-octadecenoyl-coa  (cytosol)
   Genes: BmR1_04g05800-t32_1-p1
Subsystem: Biosynthesis of unsaturated fatty acids

1. ATP:FMN adenylyltransferase, EC 2.7.7.2
   ATP + FMN + 2 H+ -> Flavin adenine dinucleotide oxidized + Diphosphate  (cytosol)
   Genes: BMR1_02g02305-t32_1-p1 or BMR1_02g04220-t32_1-p1
Subsystem: Cofactor biosynthesis: Riboflavin biosynthesis

1. Acetoin dehydrogenase
   R Acetoin + Coenzyme A + Nicotinamide adenine dinucleotide -> Acetaldehyde + Acetyl-CoA + H+ + Nicotinamide adenine dinucleotide - reduced  (cytosol)
   Genes: (BMR1_03g00768-t32_1-p1 and BMR1_03g04265-t32_1-p1) or BmR1_04g07070-t32_1-p1
Subsystem: Alternate Carbon, Butanediol Metabolism

1. Major Facilitator(MFS) TCDB:2.A.1.14.6
   Sodium [extracellular space] + Phosphate [extracellular space] -> Sodium [cytosol] + Phosphate [cytosol]
Subsystem: Secondary transporters

1. (FeFe)-hydrogenase, cytoplasm, EC 1.12.7.2, 1.12.99.-
   2 Reduced ferredoxin -> 2 Oxidized ferredoxin + Hydrogen + 2 H+  (cytosol)
Subsystem: Pyruvate metabolism;Glyoxylate metabolism

1. Succinate:fumarate antiporter
   Fumarate [extracellular space] + Succinate [cytosol] -> Fumarate [cytosol] + Succinate [extracellular space]
Subsystem: FUM transport

1. Butyrate Coenzyme A Ligase
   ATP + Coenzyme A + Decanoate (n-C10:0) -> AMP + Decanoyl-CoA (n-C10:0CoA) + Diphosphate  (cytosol)
Subsystem: Fatty acid synthesis

1. Pyridoxal oxidase, EC 1.4.3.5
   2 H2O + Ammonium + 0.5 O2 + Pyridoxal -> 2 Hydrogen peroxide + Pyridoxamine  (cytosol)
Subsystem: Pyridoxine Metabolism

1. Urease, EC 3.5.1.5
   H2O + 2 H+ + Urea -> CO2 + 2 Ammonium  (cytosol)
Subsystem: UREA CYCLE

1. Bidirectional [NiFe] Hydrogenase, EC 1.12.1.5, 1.12.1.3
   H+ + Nicotinamide adenine dinucleotide phosphate - reduced -> Hydrogen + Nicotinamide adenine dinucleotide phosphate  (cytosol)
Subsystem: Hydrogen production

1. D-erythro-3-methylmalate: NAD oxidoreductase
   Nicotinamide adenine dinucleotide + D-erythro-3-Methylmalate -> 2-Oxobutanoate + CO2 + Nicotinamide adenine dinucleotide - reduced  (cytosol)
Subsystem: Amino acid metabolism: Valine, Leucine and Isoleucine biosynthesis

1. Phosphoketolase (fructose-6-phosphate utilizing)
   D-Fructose 6-phosphate + Phosphate -> Acetyl phosphate + D-Erythrose 4-phosphate + H2O  (cytosol)
Subsystem: Calvin cycle/Pentose phosphate pathway

1. Ornithine carbamoyltransferase, EC 2.1.3.3
   Carbamoyl phosphate + Ornithine -> L-Citrulline + Phosphate  (cytosol)
Subsystem: Arginine and proline metabolism;Urea cycle and metabolism of amino groups

1. Acylphosphatase (2), EC 3.6.1.7
   Acetyl phosphate + H2O -> Acetate + H+ + Phosphate  (cytosol)
Subsystem: Pyruvate Met

1. Acyl-CoA dehydrogenase (butanoyl-CoA), ferredoxin coupled
   Crotonoyl-CoA + Ferredoxin (oxidized form 4:2) + 2 Nicotinamide adenine dinucleotide - reduced -> Butanoyl-CoA + Ferredoxin (reduced form 4:2) + 2 Nicotinamide adenine dinucleotide  (cytosol)
Subsystem: SOB reactions

1. Anthranilate synthase 2, EC 4.1.3.27
   Chorismate + Ammonium -> Anthranilate + H2O + H+ + Pyruvate  (cytosol)
Subsystem: Phenylalanine, tyrosine and tryptophan biosynthesis

1. Glycine oxidase, EC 1.4.3.19, 1.4.3.3
   Glycine + H2O + O2 -> Glyoxylate + Hydrogen peroxide + Ammonium  (cytosol)
Subsystem: Glyoxylate and dicarboxylate metabolism

1. Formate Dehydrogenase(Ferredoxin dependent)
   CO2 + Ferredoxin (reduced form 4:2) + H+ -> Ferredoxin (oxidized form 4:2) + Formate  (cytosol)
Subsystem: Wood Ljungadhl Pathway